One subsystem of AGORA 1.03 Bacteroides sp. 4_3_47FAA, a genome-scale metabolic model of Bacteroides sp. 4_3_47FAA: 14 reactions and 16 genes.

1. arabinose-5-phosphate isomerase, EC 5.3.1.13
   D-ribulose 5-phosphate(2-) <=> D-Arabinose 5-phosphate  (cytosol)
   Genes: 457394.3.peg.474

2. altronate hydrolase, EC 4.2.1.7
   D-Altronate => 2-Dehydro-3-deoxy-D-gluconate + H2O  (cytosol)
   Genes: 457394.3.peg.3872

3. 2-dehydro-3-deoxygluconokinase, EC 2.7.1.178, 2.7.1.45
   2-Dehydro-3-deoxy-D-gluconate + ATP => 2-Dehydro-3-deoxy-D-gluconate 6-phosphate + ADP + H+  (cytosol)
   Genes: 457394.3.peg.212 or 457394.3.peg.3870 or 457394.3.peg.4605

4. L-arabinose isomerase, EC 5.3.1.4, 5.3.1.5
   L-arabinose <=> L-Ribulose  (cytosol)
   Genes: 457394.3.peg.1942

5. glucuronate isomerase (D-glucuronate), EC 5.3.1.12
   D-glucuronate <=> D-Fructuronate  (cytosol)
   Genes: 457394.3.peg.3852

6. Mannonate oxidoreductase, EC 1.1.1.57
   D-Mannonate + NAD+ <=> D-Fructuronate + H+ + NADH  (cytosol)
   Genes: 457394.3.peg.484

7. glucuronate isomerase (D-galacturonate), EC 5.3.1.12
   D-Galacturonate <=> D-Tagaturonate  (cytosol)
   Genes: 457394.3.peg.3852

8. tagaturonate reductase, EC 1.1.1.58
   D-Altronate + NAD+ <=> H+ + NADH + D-Tagaturonate  (cytosol)
   Genes: 457394.3.peg.3851

9. D-mannonate hydrolyase, EC 4.2.1.8
   D-Mannonate => 2-Dehydro-3-deoxy-D-gluconate + H2O  (cytosol)
   Genes: 457394.3.peg.3890 or 457394.3.peg.483

10. L-ribulose-5-phosphate 3-epimerase
   L-Ribulose 5-phosphate <=> L-Xylulose 5-phosphate  (cytosol)
   Genes: 457394.3.peg.1451

11. L-ribulose-phosphate 4-epimerase, EC 5.1.3.4
   L-Ribulose 5-phosphate <=> D-xylulose 5-phosphate(2-)  (cytosol)
   Genes: 457394.3.peg.1941

12. Rhamnulokinase
   ATP + L-xylulose <=> ADP + H+ + L-Xylulose 1-phosphate  (cytosol)
   Genes: 457394.3.peg.1774

13. UDPglucoseNAD+ oxidoreductase
   H2O + 2 NAD+ + UDPglucose <=> 3 H+ + 2 NADH + UDP-D-glucuronate  (cytosol)
   Genes: 457394.3.peg.3444

14. xylose isomerase, EC 5.3.1.5
   aldehydo-D-xylose <=> D-xylulose  (cytosol)
   Genes: 457394.3.peg.933

Genes: 457394.3.peg.474, 457394.3.peg.3872, 457394.3.peg.1942, 457394.3.peg.212, 457394.3.peg.3870, 457394.3.peg.4605, 457394.3.peg.3852, 457394.3.peg.484, 457394.3.peg.3890, 457394.3.peg.483, 457394.3.peg.1451, 457394.3.peg.1941, 457394.3.peg.1774, 457394.3.peg.3851, 457394.3.peg.3444, 457394.3.peg.933

Subsystem: Pentose and glucuronate interconversions